One subsystem of PS_utrecht_gapfilled_RCH2-xylose (NJPBioInfoProjects/bf768_final_project_psimiae_database), a genome-scale metabolic model of an organism or community that the file does not name: 3 reactions.
The model file names no subsystems; reactions are grouped by the subsystem or pathway that their identifiers have in BiGG, VMH, KEGG or MetaCyc, so a group may be only a fragment of its pathway.

1. O-Succinylbenzoyl-CoA 1,4-dihydroxy-2-naphthoate-lyase, EC 4.1.3.36
   Succinylbenzoyl-CoA → CoA + 1-4-Dihydroxy-2-naphthoate  (cytosol)

2. S-adenosylmethione:2-demethylmenaquinone methyltransferase
   S-Adenosyl-L-methionine + 2-Demethylmenaquinone 8 → S-Adenosyl-homocysteine + H+ + Menaquinone 8  (cytosol)

3. protoporphyrinogen oxidase (anaerobic), EC 1.3.3.4
   ProtoporphyrinogenIX + 3 Fumarate → 3 Succinate + Protoporphyrin  (cytosol)

Subsystem: Cofactor and Prosthetic Group Biosynthesis